A KEGG organism pathway
Organism: Chlamydia psittaci GR9 (Prokaryotes > Bacteria > Chlamydiota > Chlamydia)
Derived from the reference map by orthology, which does not show that the pathway is active here.

## Reaction sequence 1
1. ADP => dADP. dADP + Thioredoxin disulfide + H2O <=> Thioredoxin + ADP (R02017, EC 1.17.4.1). Catalysed by ribonucleoside-diphosphate reductase alpha chain: B598_0827; ribonucleoside-diphosphate reductase beta chain: B598_0826.
2. dADP <=> dATP. ATP + dADP <=> ADP + dATP (R01137, EC 2.7.4.6). Catalysed by nucleoside-diphosphate kinase: ndk (B598_0138).
3. New starting compound: GDP => dGDP. dGDP + Thioredoxin disulfide + H2O <=> GDP + Thioredoxin (R02019, EC 1.17.4.1). Catalysed by ribonucleoside-diphosphate reductase alpha chain: B598_0827; ribonucleoside-diphosphate reductase beta chain: B598_0826.
4. dGDP <=> dGTP. ATP + dGDP <=> ADP + dGTP (R01857, EC 2.7.4.6). Catalysed by nucleoside-diphosphate kinase: ndk.
5. New starting compound: CDP => dCDP. dCDP + Thioredoxin disulfide + H2O <=> Thioredoxin + CDP (R02024, EC 1.17.4.1). Catalysed by ribonucleoside-diphosphate reductase alpha chain: B598_0827; ribonucleoside-diphosphate reductase beta chain: B598_0826.
6. dCDP => dCTP. ATP + dCDP <=> ADP + dCTP (R02326, EC 2.7.4.6). Catalysed by nucleoside-diphosphate kinase: ndk.
7. New starting compound: UDP => dUDP. dUDP + Thioredoxin disulfide + H2O <=> Thioredoxin + UDP (R02018, EC 1.17.4.1). Catalysed by ribonucleoside-diphosphate reductase alpha chain: B598_0827; ribonucleoside-diphosphate reductase beta chain: B598_0826.
8. dUDP => dUTP. ATP + dUDP <=> ADP + dUTP (R02331, EC 2.7.4.6). Catalysed by nucleoside-diphosphate kinase: ndk.

## Reaction sequence 2 (genes listed for only part of it)
1. AMP => IMP. Reaction R00181. No gene is listed for this step.
2. IMP => Inosine. IMP + H2O <=> Inosine + Orthophosphate (R01126, EC 3.1.3.5). Catalysed by 5'/3'-nucleotidase: surE (B598_0569).
3. From the substrate of step 1: AMP => Adenosine. AMP + H2O <=> Adenosine + Orthophosphate (R00183, EC 3.1.3.5). Catalysed by 5'/3'-nucleotidase: surE.
4. Adenosine => Inosine. Adenosine + H2O <=> Inosine + Ammonia (R01560, EC 3.5.4.4). Catalysed by purine-nucleoside/S-methyl-5'-thioadenosine phosphorylase / adenosine deaminase: B598_0463.
5. Inosine <=> Hypoxanthine. Inosine + Orthophosphate <=> Hypoxanthine + alpha-D-Ribose 1-phosphate (R01863, EC 2.4.2.1). Catalysed by purine-nucleoside/S-methyl-5'-thioadenosine phosphorylase / adenosine deaminase: B598_0463.
6. Hypoxanthine => Xanthine. Reaction R01768 or R01769. No gene is listed for this step.
7. Xanthine => Urate. Reaction R02103 or R02107. No gene is listed for this step.

## Reaction sequence 3 (genes listed for only part of it)
1. IMP => N6-(1,2-Dicarboxyethyl)-AMP. Reaction R01135. No gene is listed for this step.
2. N6-(1,2-Dicarboxyethyl)-AMP => AMP. Reaction R01083. No gene is listed for this step.
3. AMP <=> ADP. ATP + AMP <=> 2 ADP (R00127, EC 2.7.4.3). Catalysed by adenylate kinase: B598_0587.
4. ADP <=> ATP. ATP + NDP <=> ADP + Nucleoside triphosphate (R00331, EC 2.7.4.6). Catalysed by nucleoside-diphosphate kinase: ndk.

## Reaction sequence 4 (genes listed for only part of it)
1. IMP => Xanthosine 5'-phosphate. Reaction R01130. No gene is listed for this step.
2. Xanthosine 5'-phosphate => GMP. Reaction R01230 or R01231. No gene is listed for this step.
3. GMP <=> GDP. ATP + GMP <=> ADP + GDP (R00332, EC 2.7.4.8). Catalysed by guanylate kinase: gmk (B598_0697).
4. GDP <=> GTP. ATP + GDP <=> ADP + GTP (R00330, EC 2.7.4.6). Catalysed by nucleoside-diphosphate kinase: ndk.

## Reaction sequence 5 (genes listed for only part of it)
1. GMP => Guanosine. GMP + H2O <=> Guanosine + Orthophosphate (R01227, EC 3.1.3.5). Catalysed by 5'/3'-nucleotidase: surE.
2. Guanosine <=> Guanine. Guanosine + Orthophosphate <=> Guanine + alpha-D-Ribose 1-phosphate (R02147, EC 2.4.2.1). Catalysed by purine-nucleoside/S-methyl-5'-thioadenosine phosphorylase / adenosine deaminase: B598_0463.
3. Guanine => Xanthine. Reaction R01676. No gene is listed for this step.
4. Xanthine => Urate. Reaction R02103 or R02107. No gene is listed for this step.

## Further reactions
- AMP => Adenine. AMP + H2O <=> Adenine + D-Ribose 5-phosphate (R00182, EC 3.2.2.4). Catalysed by AMP nucleosidase: B598_0928.
- dAMP <=> dADP. ATP + dAMP <=> ADP + dADP (R01547, EC 2.7.4.3). Catalysed by adenylate kinase: B598_0587.
- dAMP <=> Deoxyadenosine. dAMP + H2O <=> Deoxyadenosine + Orthophosphate (R02088, EC 3.1.3.5). Catalysed by 5'/3'-nucleotidase: surE.
- Adenosine <=> Adenine. Adenosine + Orthophosphate <=> Adenine + alpha-D-Ribose 1-phosphate (R01561, EC 2.4.2.1). Catalysed by purine-nucleoside/S-methyl-5'-thioadenosine phosphorylase / adenosine deaminase: B598_0463.
- Xanthosine 5'-phosphate => Xanthosine. Xanthosine 5'-phosphate + H2O <=> Xanthosine + Orthophosphate (R02719, EC 3.1.3.5). Catalysed by 5'/3'-nucleotidase: surE.
- dGTP => dGMP. dGTP + H2O <=> dGMP + Diphosphate (R01855, EC 3.6.1.-). Catalysed by XTP/dITP diphosphohydrolase: rdgB (B598_1053).
- dGMP <=> Deoxyguanosine. dGMP + H2O <=> Deoxyguanosine + Orthophosphate (R01968, EC 3.1.3.5). Catalysed by 5'/3'-nucleotidase: surE.
- dGMP <=> dGDP. ATP + dGMP <=> ADP + dGDP (R02090, EC 2.7.4.8). Catalysed by guanylate kinase: gmk.
- dZMP => dZDP. dZMP + ATP <=> dZDP + ADP (R12852, EC 2.7.4.8). Catalysed by guanylate kinase: gmk.
- dZDP => dZTP. dZDP + ATP <=> dZTP + ADP (R12853, EC 2.7.4.6). Catalysed by nucleoside-diphosphate kinase: ndk.
- IDP <=> ITP. ATP + IDP <=> ADP + ITP (R00722, EC 2.7.4.6). Catalysed by nucleoside-diphosphate kinase: ndk.
- ITP => IMP. ITP + H2O <=> IMP + Diphosphate (R00720, EC 3.6.1.66). Catalysed by XTP/dITP diphosphohydrolase: rdgB.
- XTP => Xanthosine 5'-phosphate. XTP + H2O <=> Xanthosine 5'-phosphate + Diphosphate (R02720, EC 3.6.1.66). Catalysed by XTP/dITP diphosphohydrolase: rdgB.
- dIDP <=> dITP. ATP + dIDP <=> ADP + dITP (R03530, EC 2.7.4.6). Catalysed by nucleoside-diphosphate kinase: ndk.
- dITP => 2'-Deoxyinosine 5'-phosphate. dITP + H2O <=> 2'-Deoxyinosine 5'-phosphate + Diphosphate (R03531, EC 3.6.1.66). Catalysed by XTP/dITP diphosphohydrolase: rdgB.
- 3'-AMP => Adenosine. 3'-AMP + H2O <=> Adenosine + Orthophosphate (R01562, EC 3.1.3.6). Catalysed by 5'/3'-nucleotidase: surE.
- Guanosine 3'-phosphate => Guanosine. Guanosine 3'-phosphate + H2O <=> Guanosine + Orthophosphate (R02148, EC 3.1.3.6). Catalysed by 5'/3'-nucleotidase: surE.

The pathway described above: Purine metabolism - Chlamydia psittaci GR9
KEGG pathway cpsg00230
Class: Metabolism > Nucleotide metabolism

## Modules complete in this genome
- Deoxyribonucleotide biosynthesis, ADP/GDP/CDP/UDP => dATP/dGTP/dCTP/dUTP (M00053)
